Oxford Tomato Core Model (nadinetoepfer/mmon-gcm): pentose phosphate pathway (oxidative branch)
Organism: an organism or community that the file does not name
6 reactions.

- GLC-6-P + NADP -> H+ + NADPH + D-6-P-GLUCONO-DELTA-LACTONE in the plastid. GLU6PDEHYDROG-RXN:Glucose-6-phosphate 1-dehydrogenase (EC 1.1.1.49), no gene assigned.
- H2O + D-6-P-GLUCONO-DELTA-LACTONE -> H+ + CPD-2961 in the plastid. 6PGLUCONOLACT-RXN:NIL (EC 3.1.1.31), no gene assigned.
- NADP + CPD-2961 -> RIBULOSE-5P + NADPH + CARBON-DIOXIDE in the plastid. 6PGLUCONDEHYDROG-RXN:Phosphogluconate dehydrogenase (decarboxylating) (EC 1.1.1.44), no gene assigned.
- NADP + GLC-6-P -> H+ + D-6-P-GLUCONO-DELTA-LACTONE + NADPH in the cytoplasm. GLU6PDEHYDROG-RXN:Glucose-6-phosphate 1-dehydrogenase (EC 1.1.1.49), no gene assigned.
- D-6-P-GLUCONO-DELTA-LACTONE + H2O -> H+ + CPD-2961 in the cytoplasm. 6PGLUCONOLACT-RXN:NIL (EC 3.1.1.31), no gene assigned.
- CPD-2961 + NADP -> RIBULOSE-5P + CARBON-DIOXIDE + NADPH in the cytoplasm. 6PGLUCONDEHYDROG-RXN:Phosphogluconate dehydrogenase (decarboxylating) (EC 1.1.1.44), no gene assigned.